Oxidative Phosphorylation in an organism or community that the file does not name
Subsystem of GCF_900116735.1 (pascalaldo/bigg_models_data), a genome-scale metabolic model of an organism or community that the file does not name. It holds 7 reactions and 17 genes.
The model file names no subsystems; reactions are grouped by the subsystem or pathway that their identifiers have in BiGG, VMH, KEGG or MetaCyc, so a group may be only a fragment of its pathway.

reaction | equation | compartment | EC | gene rule | PMID
ATPS4rpp: ATP synthase (four protons for one ATP) (periplasm) | ADP [cytosol] + 4 H+ [periplasm] + Phosphate [cytosol] <=> ATP [cytosol] + H2O [cytosol] + 3 H+ [cytosol] | several | 3.6.3.14 | CLOINNGCF_900116735_07135 or (CLOINNGCF_900116735_07130 and CLOINNGCF_900116735_07135) | -
CA2abc: Calcium transport via ABC system | ATP [cytosol] + Calcium [extracellular space] + H2O [cytosol] => ADP [cytosol] + Calcium [cytosol] + H+ [cytosol] + Phosphate [cytosol] | several | 3.6.3.8 | CLOINNGCF_900116735_01555 or CLOINNGCF_900116735_03730 | -
NO3R1pp: Nitrate reductase (Ubiquinol-8) (periplasm) | 2 H+ [cytosol] + Nitrate [cytosol] + Ubiquinol-8 [cytosol] => H2O [cytosol] + 2 H+ [periplasm] + Nitrite [cytosol] + Ubiquinone-8 [cytosol] | several | - | - | -
NTRIR2x: Nitrite Reductase (NADH) | 5 H+ + 3 NADH + Nitrite => 2 H2O + 3 NAD+ + Ammonium | cytosol | 1.7.1.15, 1.7.1.4 | CLOINNGCF_900116735_11435 or CLOINNGCF_900116735_12520 | -
TRDR: Thioredoxin reductase (NADPH) | H+ + NADPH + Oxidized thioredoxin => NADP+ + Reduced thioredoxin | cytosol | 1.6.4.5, 1.8.1.9 | CLOINNGCF_900116735_01740 or CLOINNGCF_900116735_01965 or CLOINNGCF_900116735_03330 or CLOINNGCF_900116735_06170 or CLOINNGCF_900116735_06175 or CLOINNGCF_900116735_11940 or CLOINNGCF_900116735_16000 or CLOINNGCF_900116735_18885 or CLOINNGCF_900116735_18890 | -
CYTBD2pp: Cytochrome oxidase bd (menaquinol-8: 2 protons) (periplasm) | 2 H+ [cytosol] + Menaquinol 8 [cytosol] + 0.5 O2 [cytosol] => H2O [cytosol] + 2 H+ [periplasm] + Menaquinone 8 [cytosol] | several | - | CLOINNGCF_900116735_06865 | -
NADPHQR3: NADPH Quinone Reductase (Menaquinone-8) | H+ + Menaquinone 8 + NADPH => Menaquinol 8 + NADP+ | cytosol | - | CLOINNGCF_900116735_15370 | -